blankName (kaist-sbml/BtaSBML2964): Fatty acid biosynthesis (unsaturated)
Organism: Homo sapiens
32 reactions and 15 genes.

- H+ + malonyl-CoA + oleoyl-CoA → 3-oxo-11-cis-eicosenoyl-CoA + CO2 + CoA in the cytosol. MAR02305 (EC 2.3.1.199), encoded by ELOVL5 or ELOVL6 or ELOVL4 or ELOVL7 or ELOVL3 or ELOVL2 or ELOVL1. PMID 10970790. MetaNetX MNXR103830.
- 3-oxo-11-cis-eicosenoyl-CoA + H+ + NADPH → 3(S)-hydroxy-11-cis-eicosenoyl-CoA + NADP+ in the cytosol. MAR02307 (EC 1.1.1.330), encoded by HSD17B12. PMID 10970790. MetaNetX MNXR103833.
- 3(S)-hydroxy-11-cis-eicosenoyl-CoA → H2O + trans,cis-2,11-eicosadienoyl-CoA in the cytosol. MAR02309 (EC 4.2.1.134), encoded by HIGD2A or HACD1 or HACD3 or HACD2 or HACD4. PMID 10970790. MetaNetX MNXR103834.
- H+ + NADPH + trans,cis-2,11-eicosadienoyl-CoA → (11Z)-eicosenoyl-CoA + NADP+ in the cytosol. MAR02311 (EC 1.3.1.93), encoded by TECR or TECRL. PMID 10970790. MetaNetX MNXR103835.
- (11Z)-eicosenoyl-CoA + H+ + malonyl-CoA → 3-oxo-13cis-docosenoyl-CoA + CO2 + CoA in the cytosol. MAR02315 (EC 2.3.1.199), encoded by ELOVL5 or ELOVL6 or ELOVL4 or ELOVL7 or ELOVL3 or ELOVL2 or ELOVL1. PMID 10970790. MetaNetX MNXR103831.
- 3-oxo-13cis-docosenoyl-CoA + H+ + NADPH → 3(S)-hydroxy-13-cis-docosenoyl-CoA + NADP+ in the cytosol. MAR02317 (EC 1.1.1.330), encoded by HSD17B12. PMID 10970790. MetaNetX MNXR103836.
- 3(S)-hydroxy-13-cis-docosenoyl-CoA → H2O + trans,cis-2,13-docosadienoyl-CoA in the cytosol. MAR02319 (EC 4.2.1.134), encoded by HIGD2A or HACD1 or HACD3 or HACD2 or HACD4. PMID 10970790. MetaNetX MNXR103837.
- H+ + NADPH + trans,cis-2,13-docosadienoyl-CoA → (13Z)-docosenoyl-CoA + NADP+ in the cytosol. MAR02321 (EC 1.3.1.93), encoded by TECR or TECRL. PMID 10970790. MetaNetX MNXR103838.
- (13Z)-docosenoyl-CoA + H+ + malonyl-CoA → 3-oxo-cis-15-tetracosaenoyl-CoA + CO2 + CoA in the cytosol. MAR02324 (EC 2.3.1.199), encoded by ELOVL5 or ELOVL6 or ELOVL4 or ELOVL7 or ELOVL3 or ELOVL2 or ELOVL1. PMID 10970790. MetaNetX MNXR103832.
- 3-oxo-cis-15-tetracosaenoyl-CoA + H+ + NADPH → 3(S)-hydroxy-cis-15-tetracosaenoyl-CoA + NADP+ in the cytosol. MAR02326 (EC 1.1.1.330), encoded by HSD17B12. PMID 10970790. MetaNetX MNXR103840.
- 3(S)-hydroxy-cis-15-tetracosaenoyl-CoA → H2O + trans,cis-2,15-tetracosadienoyl-CoA in the cytosol. MAR02328 (EC 4.2.1.134), encoded by HIGD2A or HACD1 or HACD3 or HACD2 or HACD4. PMID 10970790. MetaNetX MNXR103841.
- H+ + NADPH + trans,cis-2,15-tetracosadienoyl-CoA → (15Z)-tetracosenoyl-CoA + NADP+ in the cytosol. MAR02330 (EC 1.3.1.93), encoded by TECR or TECRL. PMID 10970790. MetaNetX MNXR103842.
- (15Z)-tetracosenoyl-CoA + H+ + malonyl-CoA → 3-oxo-hexacosenoyl-CoA + CO2 + CoA in the cytosol. MAR02332 (EC 2.3.1.199), encoded by ELOVL5 or ELOVL6 or ELOVL4 or ELOVL7 or ELOVL3 or ELOVL2 or ELOVL1. PMID 10970790.
- 3-oxo-hexacosenoyl-CoA + H+ + NADPH → 3(S)-hydroxy-hexacosenoyl-CoA + NADP+ in the cytosol. MAR02334 (EC 1.1.1.330), encoded by HSD17B12. PMID 10970790.
- 3(S)-hydroxy-hexacosenoyl-CoA → H2O + trans,cis-2,17-hexacosadienoyl-CoA in the cytosol. MAR02336 (EC 4.2.1.134), encoded by HIGD2A or HACD1 or HACD3 or HACD2 or HACD4. PMID 10970790.
- H+ + NADPH + trans,cis-2,17-hexacosadienoyl-CoA → hexacosenoyl-CoA + NADP+ in the cytosol. MAR02338 (EC 1.3.1.93), encoded by TECR or TECRL. PMID 10970790.
- cis-vaccenoyl-CoA + H+ + malonyl-CoA → 3-oxo-13-cis-eicosenoyl-CoA + CO2 + CoA in the cytosol. MAR02342 (EC 2.3.1.199), encoded by ELOVL5 or ELOVL6 or ELOVL4 or ELOVL7 or ELOVL3 or ELOVL2 or ELOVL1. PMID 10970790.
- 3-oxo-13-cis-eicosenoyl-CoA + H+ + NADPH → 3(S)-hydroxy-13-cis-eicosenoyl-CoA + NADP+ in the cytosol. MAR02343 (EC 1.1.1.330), encoded by HSD17B12. PMID 10970790.
- 3(S)-hydroxy-13-cis-eicosenoyl-CoA → H2O + trans,cis-2,13-eicosadienoyl-CoA in the cytosol. MAR02344 (EC 4.2.1.134), encoded by HIGD2A or HACD1 or HACD3 or HACD2 or HACD4. PMID 10970790.
- H+ + NADPH + trans,cis-2,13-eicosadienoyl-CoA → (13Z)-eicosenoyl-CoA + NADP+ in the cytosol. MAR02345 (EC 1.3.1.93), encoded by TECR or TECRL. PMID 10970790.
- (7Z)-octadecenoyl-CoA + H+ + malonyl-CoA → 3-oxo-9-cis-eicosenoyl-CoA + CO2 + CoA in the cytosol. MAR02347 (EC 2.3.1.199), encoded by ELOVL5 or ELOVL6 or ELOVL4 or ELOVL7 or ELOVL3 or ELOVL2 or ELOVL1. PMID 10970790.
- 3-oxo-9-cis-eicosenoyl-CoA + H+ + NADPH → 3(S)-hydroxy-9-cis-eicosenoyl-CoA + NADP+ in the cytosol. MAR02348 (EC 1.1.1.330), encoded by HSD17B12. PMID 10970790.
- 3(S)-hydroxy-9-cis-eicosenoyl-CoA → H2O + trans,cis-2,9-eicosadienoyl-CoA in the cytosol. MAR02349 (EC 4.2.1.134), encoded by HIGD2A or HACD1 or HACD3 or HACD2 or HACD4. PMID 10970790.
- H+ + NADPH + trans,cis-2,9-eicosadienoyl-CoA → 9-eicosenoyl-CoA + NADP+ in the cytosol. MAR02350 (EC 1.3.1.93), encoded by TECR or TECRL. PMID 10970790.
- 9-eicosenoyl-CoA + H+ + malonyl-CoA → 3-oxo-11cis-docosenoyl-CoA + CO2 + CoA in the cytosol. MAR02353 (EC 2.3.1.199), encoded by ELOVL5 or ELOVL6 or ELOVL4 or ELOVL7 or ELOVL3 or ELOVL2 or ELOVL1. PMID 10970790.
- 3-oxo-11cis-docosenoyl-CoA + H+ + NADPH → 3(S)-hydroxy-11-cis-docosenoyl-CoA + NADP+ in the cytosol. MAR02354 (EC 1.1.1.330), encoded by HSD17B12. PMID 10970790.
- 3(S)-hydroxy-11-cis-docosenoyl-CoA → H2O + trans,cis-2,11-docosadienoyl-CoA in the cytosol. MAR02355 (EC 4.2.1.134), encoded by HIGD2A or HACD1 or HACD3 or HACD2 or HACD4. PMID 10970790.
- H+ + NADPH + trans,cis-2,11-docosadienoyl-CoA → (11Z)-docosenoyl-CoA + NADP+ in the cytosol. MAR02356 (EC 1.3.1.93), encoded by TECR or TECRL. PMID 10970790.
- (6Z,9Z)-octadecadienoyl-CoA + H+ + malonyl-CoA → 3-oxo-eicosadienoyl-CoA + CO2 + CoA in the cytosol. MAR02361 (EC 2.3.1.199), encoded by ELOVL5 or ELOVL6 or ELOVL4 or ELOVL7 or ELOVL3 or ELOVL2 or ELOVL1. PMID 10970790.
- 3-oxo-eicosadienoyl-CoA + H+ + NADPH → 3(S)-hydroxy-3-oxo-eicosadienoyl-CoA + NADP+ in the cytosol. MAR02362 (EC 1.1.1.330), encoded by HSD17B12. PMID 10970790.
- 3(S)-hydroxy-3-oxo-eicosadienoyl-CoA → H2O + trans,cis-2,8,11-eicosatrienoyl-CoA in the cytosol. MAR02363 (EC 4.2.1.134), encoded by HIGD2A or HACD1 or HACD3 or HACD2 or HACD4. PMID 10970790.
- H+ + NADPH + trans,cis-2,8,11-eicosatrienoyl-CoA → (8Z,11Z)-eicosadienoyl-CoA + NADP+ in the cytosol. MAR02364 (EC 1.3.1.93), encoded by TECR or TECRL. PMID 10970790.

Genes: ELOVL5, ELOVL6, ELOVL4, ELOVL7, ELOVL3, ELOVL2, ELOVL1, HSD17B12, HIGD2A, HACD1, HACD3, HACD2, HACD4, TECR, TECRL